626523.3 (emmamglass/ProbioticsAndWomensHealth): Histidine metabolism
Organism: Shuttleworthella satelles DSM 14600
10 reactions and 10 genes.
The model file names no subsystems; reactions are grouped by the subsystem or pathway that their identifiers have in BiGG, VMH, KEGG or MetaCyc, so a group may be only a fragment of its pathway.
Identifiers like rix:RO1_14090 are KEGG genes, often of other species, which seem to stand in for this genome's matching genes.

reaction | equation | compartment | EC | gene rule | PMID
rxn19213_c: Phosphoribosyladenosine Triphosphate:Pyrophosphate Phosphoribosyltransferase | ATP + PRPP => Phosphoribosyl-ATP + PPi + H+ | cytosol | 2.4.2.17 | rix:RO1_14090 or rix:RO1_14080 | -
rxn19898_c: Phosphoribosyl-Atp Pyrophosphatase | H2O + Phosphoribosyl-ATP => Phosphoribosyl-AMP + PPi + 2 H+ | cytosol | 3.6.1.31 | ere:EUBREC_1689 | -
rxn30697_c: 1-(5-phospho-D-ribosyl)-AMP 1,6-hydrolase | H2O + Phosphoribosyl-AMP <=> phosphoribosylformiminoaicar-phosphate | cytosol | 3.5.4.19 | ere:EUBREC_1689 | -
rxn20608_c: 1-(5-Phosphoribosyl)-5-[(5-Phosphoribosylamino)Methylideneamino]Imidazole-4-Carboxamide Ketol-Isomerase | phosphoribosylformiminoaicar-phosphate <=> phosphoribulosylformimino-AICAR-phosphate | cytosol | 5.3.1.16 | rto:RTO_25600 | -
rxn19830_c: GLUTAMIDOTRANS-RXN | phosphoribulosylformimino-AICAR-phosphate + L-Glutamine => D-erythro-imidazol-glycerol-phosphate + AICAR + L-Glutamate + H+ | cytosol | 2.4.2.-, 4.1.3.-, 4.3.2.10 | csci:HDCHBGLK_02181 or rob:CK5_23490 | -
rxn38148_c: 5-Amino-2-oxopentanoate:2-oxoglutarate aminotransferase | L-Glutamate + imidazole acetol-phosphate <=> L-histidinol-phosphate + 2-Oxoglutarate | cytosol | 2.6.1.9 | blab:EYS05_09150 | -
rxn30698_c: HISTIDPHOS-RXN | H2O + L-histidinol-phosphate => Phosphate + L-Histidinol | cytosol | 3.1.3.15 | rim:ROI_38890 | -
rxn19896_c: Histidinol dehydrogenase | L-Histidinol + NAD <=> NADH + H+ + L-Histidinal | cytosol | 1.1.1.23 | rix:RO1_14100 | -
rxn19892_c: Histidinal dehydrogenase | L-Histidinal + H2O + NAD <=> L-Histidine + NADH + 2 H+ | cytosol | 1.1.1.23 | rix:RO1_14100 | -
rxn30708_c: D-erythro-1-(Imidazol-4-yl)glycerol 3-phosphate hydro-lyase | D-erythro-imidazol-glycerol-phosphate => imidazole acetol-phosphate + H2O | cytosol | 4.2.1.19 | rho:RHOM_07440 | -